A KEGG organism pathway
Organism: Achromobacter sp. HNDS-1 (Prokaryotes > Bacteria > Betaproteobacteria > Achromobacter)
Derived from the reference map by orthology, which does not show that the pathway is active here.
Only part of this genome's gene assignments is listed here.

Reactions
- L-Tyrosine <=> 3-(4-Hydroxyphenyl)pyruvate. L-Tyrosine + 2-Oxoglutarate <=> 3-(4-Hydroxyphenyl)pyruvate + L-Glutamate (R00734, EC 2.6.1.9). Catalysed by histidinol-phosphate aminotransferase: hisC (ABFG95_15815), hisC (ABFG95_22140), hisC (ABFG95_24105).

The pathway described above: Novobiocin biosynthesis - Achromobacter sp. HNDS-1
KEGG pathway achh00401
Class: Metabolism > Biosynthesis of other secondary metabolites
